One subsystem of BC (cumbof/muODE), a genome-scale metabolic model of an organism or community that the file does not name: 6 reactions and 5 genes.

1. acetyl-CoA:L-serine O-acetyltransferase, EC 2.3.1.30
   Acetyl-CoA + L-Serine → CoA + O-Acetyl-L-serine  (cytosol)
   Genes: CP022412_2_759

2. O3-acetyl-L-serine:hydrogen-sulfide 2-amino-2-carboxyethyltransferase, EC 2.5.1.47
   O-Acetyl-L-serine + H2S → Acetate + L-Cysteine  (cytosol)
   Genes: CP022412_2_3380 or CP022412_2_629

3. O3-Acetyl-L-serine acetate-lyase (adding hydrogen sulfide), EC 2.5.1.47
   O-Acetyl-L-serine + H2S2O3 ⇌ H+ + Acetate + S-sulfocysteine  (cytosol)
   Genes: CP022412_2_3380 or CP022412_2_629

4. cysteine synthase (Selenide), EC 2.5.1.47
   O-Acetyl-L-serine + Selenide ⇌ H+ + Acetate + L-Selenocysteine  (cytosol)
   Genes: CP022412_2_3380 or CP022412_2_629

5. O3-Acetyl-L-serine acetate-lyase (adding hydrogen sulfide), EC 2.5.1.47
   O-Acetyl-L-serine + Selenide → H+ + Acetate + Selenocysteine  (cytosol)
   Genes: CP022412_2_3380 or CP022412_2_629

6. O3-acetyl-L-serine:thiosulfate 2-amino-2-carboxyethyltransferase (reducing, L-cysteine-forming), EC 2.5.1.49
   O-Acetyl-L-serine + H2S2O3 + trdrd → H+ + Acetate + L-Cysteine + Sulfite + trdox  (cytosol)
   Genes: CP022412_2_1285 or CP022412_2_3380 or CP022412_2_3471 or CP022412_2_629

Genes: CP022412_2_759, CP022412_2_3380, CP022412_2_629, CP022412_2_1285, CP022412_2_3471

Subsystem: L-cysteine biosynthesis I